One subsystem of Model Exported from COBRA Toolbox (LucianaMartins26/DielModels), a genome-scale metabolic model of Arabidopsis thaliana: 5 reactions and 10 genes.

- NADPH + O-Alkylglycerone phosphate -> 1-Alkyl-sn-glycero-3-phosphate + NADP+ in the unknownCompartment3. short-chain dehydrogenase/reductase family protein (EC 1.1.1.101), encoded by AT5G10050.
- 1-Alkyl-sn-glycero-3-phosphate + Acyl-CoA -> 2-Acyl-1-alkyl-sn-glycero-3-phosphate + CoA_c in the unknownCompartment3. phospholipid/glycerol acyltransferase family protein (EC 2.3.1.51), encoded by ATS2 [AT4G30580].
- CMP + O-1-Alk-1-enyl-2-acyl-sn-glycero-3-phosphoethanolamine <-> 1-Alkenyl-2-acylglycerol + CDP-ethanolamine in the unknownCompartment3. aminoalcoholphosphotransferase (AAPT1) (EC 2.7.8.1), encoded by AAPT1 [AT1G13560].
- 1-Alkyl-2-acylglycerol + CDP-ethanolamine -> 1-Alkyl-2-acylglycerophosphoethanolamine + CMP in the unknownCompartment3. aminoalcoholphosphotransferase (AAPT1) (EC 2.7.8.1), encoded by AAPT1 [AT1G13560].
- H2O_c + O-1-Alk-1-enyl-2-acyl-sn-glycero-3-phosphoethanolamine -> 2-Acyl-1-(1-alkenyl)-sn-glycero-3-phosphate + Ethanolamine in the unknownCompartment3. phospholipase D alpha 2 / PLD alpha 2 (PLDALPHA2) (PLD2) / choline phosphatase 2 (EC 3.1.4.4), encoded by PLDEPSILON [AT1G55180] or PLDBETA1 [AT2G42010] or PLDP2 [AT3G05630] or PLDALPHA1 [AT3G15730] or PLDGAMMA3 [AT4G11840] or PLDGAMMA1 [AT4G11850] or PLDALPHA3 [AT5G25370].

Subsystem: Ether lipid metabolism New!